One subsystem of Lactobacillus reuteri strain 103o (Tjmoutinho/Lactobacillus), a genome-scale metabolic model of Limosilactobacillus reuteri: 7 reactions and 7 genes.
The model file names no subsystems; reactions are grouped by the subsystem or pathway that their identifiers have in BiGG, VMH, KEGG or MetaCyc, so a group may be only a fragment of its pathway.

1. D-Glucitol:NAD+ 2-oxidoreductase, EC 1.1.1.124, 1.1.1.138, 1.1.1.14
   NAD + Sorbitol ⇌ NADH + H+ + D-Fructose  (cytosol)
   Genes: 1598_._346_._peg_._995

2. ATP:D-fructose 1-phosphotransferase, EC 2.7.1.3
   ATP + D-Fructose ⇌ ADP + H+ + D-fructose-1-phosphate  (cytosol)
   Genes: 1598_._346_._peg_._1719

3. ATP:D-fructose-1-phosphate 6-phosphotransferase, EC 2.7.1.56
   ATP + D-fructose-1-phosphate ⇌ ADP + H+ + D-fructose-1,6-bisphosphate  (cytosol)
   Genes: 1598_._346_._peg_._84

4. D-Fructose 1-phosphate D-glyceraldehyde-3-phosphate-lyase, EC 4.1.2.13
   D-fructose-1-phosphate ⇌ Glycerone-phosphate + D-Glyceraldehyde  (cytosol)
   Genes: 1598_._346_._peg_._2038

5. L-Rhamnulose-1-phosphate lactaldehyde-lyase, EC 4.1.2.19
   L-Rhamnulose 1-phosphate ⇌ Glycerone-phosphate + L-Lactaldehyde  (cytosol)
   Genes: 1598_._346_._peg_._2187

6. ATP:D-glyceraldehyde 3-phosphotransferase, EC 2.7.1.28
   ATP + D-Glyceraldehyde ⇌ ADP + H+ + Glyceraldehyde3-phosphate  (cytosol)
   Genes: 1598_._346_._peg_._723

7. D-Mannose 6-phosphate 1,6-phosphomutase, EC 5.4.2.8
   D-mannose-6-phosphate ⇌ D-Mannose1-phosphate  (cytosol)
   Genes: 1598_._346_._peg_._534

Subsystem: Fructose and mannose metabolism